Transport, Outer Membrane Porin in an organism or community that the file does not name
Subsystem of SRR9206222.asm1 (Gibbons-Lab/2021_microbiome_course_data), a genome-scale metabolic model of an organism or community that the file does not name. It holds 89 reactions and 5 genes.
The model file names no subsystems; reactions are grouped by the subsystem or pathway that their identifiers have in BiGG, VMH, KEGG or MetaCyc, so a group may be only a fragment of its pathway.

- 3 AMP [extracellular space] <-> 3 AMP [periplasm]. 3AMP transport via diffusion (extracellular to periplasm), no gene assigned. MetaNetX MNXR94857.
- 3 CMP [extracellular space] <-> 3 CMP [periplasm]. 3CMP transport via diffusion (extracellular to periplasm), no gene assigned. MetaNetX MNXR94861.
- Guanosine 3 phosphate [extracellular space] <-> Guanosine 3 phosphate [periplasm]. 3GMP transport via diffusion (extracellular to periplasm), no gene assigned. MetaNetX MNXR94868.
- L-alanine-D-glutamate-meso-2,6-diaminoheptanedioate [extracellular space] <-> L-alanine-D-glutamate-meso-2,6-diaminoheptanedioate [periplasm]. LalaDgluMdap (tripeptide) transport via diffusion (extracellular to periplasm), no gene assigned. MetaNetX MNXR94971.
- 3 UMP [extracellular space] <-> 3 UMP [periplasm]. 3UMP transport via diffusion (extracellular to periplasm), no gene assigned. MetaNetX MNXR94983.
- N-Acetyl-D-glucosamine [extracellular space] <-> N-Acetyl-D-glucosamine [periplasm]. N-Acetyl-D-glucosamine transport via diffusion (extracellular to periplasm), no gene assigned. MetaNetX MNXR95252.
- Adenine [extracellular space] <-> Adenine [periplasm]. Adenine transport via diffusion (extracellular to periplasm), no gene assigned. MetaNetX MNXR95445.
- D-Alanyl-D-alanine [extracellular space] <-> D-Alanyl-D-alanine [periplasm]. D-alanyl-D-alanine (DalaDala) transport via diffusion (extracellular to periplasm), no gene assigned. MetaNetX MNXR95679.
- L-Alanine [extracellular space] <-> L-Alanine [periplasm]. L-alanine transport via diffusion (extracellular to periplasm), no gene assigned. MetaNetX MNXR95706.
- L-Arginine [extracellular space] <-> L-Arginine [periplasm]. L-arginine transport via diffusion (extracellular to periplasm), no gene assigned. Rhea 32143, 32144; MetaNetX MNXR95951.
- L-Asparagine [extracellular space] <-> L-Asparagine [periplasm]. L-asparagine transport via diffusion (extracellular to periplasm), no gene assigned. MetaNetX MNXR96069.
- Butyrate (n-C4:0) [extracellular space] <-> Butyrate (n-C4:0) [periplasm]. Butyrate transport via diffusion (extracellular to periplasm), no gene assigned. MetaNetX MNXR96352.
- Cadmium [extracellular space] <-> Cadmium [periplasm]. Cadmium (Cd+2) transport via diffusion (extracellular to periplasm), no gene assigned. Rhea 28707, 28708; MetaNetX MNXR96499.
- Choline [extracellular space] <-> Choline [periplasm]. Choline transport via diffusion (extracellular to periplasm), no gene assigned. Rhea 32751, 32752; MetaNetX MNXR96693.
- Cellobiose [extracellular space] <-> Cellobiose [periplasm]. Cellobiose transport transport via diffusion extracellular to periplasm, no gene assigned. MetaNetX MNXR96760.
- Chloramphenicol [extracellular space] <-> Chloramphenicol [periplasm]. Chloramphenicol transport via diffusion (extracellular to periplasm), no gene assigned. Rhea 35287, 35288; MetaNetX MNXR96808.
- CO2 [extracellular space] <-> CO2 [periplasm]. CO2 transport via diffusion (extracellular to periplasm), spontaneous (no gene). MetaNetX MNXR96810.
- L-Carnitine [extracellular space] <-> L-Carnitine [periplasm]. L-carnitine transport via diffusion (extracellular to periplasm), no gene assigned. Rhea 34959, 34960; MetaNetX MNXR96906.
- Hydrogen cyanide [extracellular space] <-> Hydrogen cyanide [periplasm]. Cyanide transport via diffusion (extracellular to periplasm), no gene assigned. MetaNetX MNXR96957.
- DAMP [extracellular space] <-> DAMP [periplasm]. DAMP transport via diffusion (extracellular to periplasm), no gene assigned. MetaNetX MNXR97136.
- Decanoate (n-C10:0) [extracellular space] <-> Decanoate (n-C10:0) [periplasm]. Decanoate transport via diffusion (extracellular to periplasm), no gene assigned. MetaNetX MNXR97181.
- DCMP [extracellular space] <-> DCMP [periplasm]. DCMP transport via diffusion (extracellular to periplasm), no gene assigned. MetaNetX MNXR97186.
- DGMP [extracellular space] <-> DGMP [periplasm]. DGMP transport via diffusion (extracellular to periplasm), no gene assigned. MetaNetX MNXR97322.
- DIMP C10H12N4O7P [extracellular space] <-> DIMP C10H12N4O7P [periplasm]. DIMP transport via diffusion (extracellular to periplasm), no gene assigned. MetaNetX MNXR97463.
- Doxorubicin [extracellular space] <-> Doxorubicin [periplasm]. Doxorubicin transport via diffusion (extracellular to periplasm), no gene assigned. Rhea 35079, 35080; MetaNetX MNXR97760.
- Deoxyribose [extracellular space] <-> Deoxyribose [periplasm]. Deoxyribose transport via diffusion extracellular to periplasm, no gene assigned. MetaNetX MNXR97783.
- DTMP [extracellular space] <-> DTMP [periplasm]. DTMP transport via diffusion (extracellular to periplasm), no gene assigned. MetaNetX MNXR97806.
- DUMP [extracellular space] <-> DUMP [periplasm]. DUMP transport via diffusion (extracellular to periplasm), no gene assigned. MetaNetX MNXR97813.
- D-Lactate [extracellular space] <-> D-Lactate [periplasm]. D-lactate transport via diffusion (extracellular to periplasm), no gene assigned. MetaNetX MNXR97840.
- Fe2+ [extracellular space] <-> Fe2+ [periplasm]. Iron (II) transport via diffusion (extracellular to periplasm), encoded by k141_52_37. Rhea 28486, 28487; MetaNetX MNXR99505.
- D-Fructose [extracellular space] <-> D-Fructose [periplasm]. D-fructose transport via diffusion (extracellular to periplasm), no gene assigned. MetaNetX MNXR99663.
- L-Fucose [extracellular space] <-> L-Fucose [periplasm]. L-fucose transport via diffusion (extracellular to periplasm), no gene assigned. MetaNetX MNXR99704.
- Fusidic acid [extracellular space] <-> Fusidic acid [periplasm]. Fusidic acid transport via diffusion (extracellular to periplasm), no gene assigned. Rhea 35103, 35104; MetaNetX MNXR99717.
- Beta D-Galactose [extracellular space] <-> Beta D-Galactose [periplasm]. Beta D-galactose transport via diffusion (extracellular to periplasm), no gene assigned. MetaNetX MNXR99953.
- D-Galactarate [extracellular space] <-> D-Galactarate [periplasm]. D-galactarte transport via diffusion (extracellular to periplasm), no gene assigned. Rhea 28478, 28479; MetaNetX MNXR99963.
- D-Glucuronate [extracellular space] <-> D-Glucuronate [periplasm]. D-glucuronat transport via diffusion (extracellular to periplasm), no gene assigned. MetaNetX MNXR100235.
- L-Glutamine [extracellular space] <-> L-Glutamine [periplasm]. L-glutamine transport via diffusion (extracellular to periplasm), no gene assigned. MetaNetX MNXR100259.
- L-Glutamate [extracellular space] <-> L-Glutamate [periplasm]. L-glutamate transport via diffusion (extracellular to periplasm), no gene assigned. MetaNetX MNXR100301.
- Glycine betaine [extracellular space] <-> Glycine betaine [periplasm]. Glycine betaine transport via diffusion (extracellular to periplasm), no gene assigned. Rhea 28943, 28944; MetaNetX MNXR100317.
- Glycerol 2-phosphate [extracellular space] <-> Glycerol 2-phosphate [periplasm]. Glycerol-2-phosphate transport via diffusion (extracellular to periplasm), no gene assigned. MetaNetX MNXR100319.
- Glycolate [extracellular space] <-> Glycolate [periplasm]. Glycolate transport via diffusion (extracellular to periplasm), no gene assigned. Rhea 29447, 29448; MetaNetX MNXR100333.
- Hydrogen peroxide [extracellular space] <-> Hydrogen peroxide [periplasm]. Hydrogen peroxide transport via diffusion (external), spontaneous (no gene). MetaNetX MNXR98640.
- H2O [extracellular space] <-> H2O [periplasm]. H2O transport via diffusion (extracellular to periplasm), spontaneous (no gene). Rhea 29667, 29668; MetaNetX MNXR98641.
- Hydrogen sulfide [extracellular space] <-> Hydrogen sulfide [periplasm]. H2s transport via diffusion (extracellular to periplasm), no gene assigned. MetaNetX MNXR100494.
- Hydrogen [extracellular space] <-> Hydrogen [periplasm]. Hydrogen transport via diffusion (extracellular to periplasm), encoded by k141_54_92 and k141_54_94. MetaNetX MNXR100495.
- L-Histidine [extracellular space] <-> L-Histidine [periplasm]. L-histidine transport via diffusion (extracellular to periplasm), no gene assigned. MetaNetX MNXR100649.
- Hexanoate (n-C6:0) [extracellular space] <-> Hexanoate (n-C6:0) [periplasm]. Hexanoate transport via diffusion (extracellular to periplasm), no gene assigned. MetaNetX MNXR100750.
- L-Isoleucine [extracellular space] <-> L-Isoleucine [periplasm]. L-isoleucine transport via diffusion (extracellular to periplasm), no gene assigned. MetaNetX MNXR100824.
- IMP [extracellular space] <-> IMP [periplasm]. IMP transport via diffusion (extracellular to periplasm), no gene assigned. MetaNetX MNXR100831.
- Indole [extracellular space] <-> Indole [periplasm]. Indole transport via diffusion (extracellular to periplasm), no gene assigned. MetaNetX MNXR100836.
- L-alanine-L-glutamate [extracellular space] <-> L-alanine-L-glutamate [periplasm]. L-alanyl-L-glutamate transport via diffusion (extracellular to periplasm), no gene assigned. Rhea 35135, 35136; MetaNetX MNXR101005.
- L-Lyxose [extracellular space] <-> L-Lyxose [periplasm]. L-Lyxose transport via diffusion (extracellular to periplasm), no gene assigned. MetaNetX MNXR101272.
- L-Lactate [extracellular space] <-> L-Lactate [periplasm]. L-lactate transport via diffusion (extracellular to periplasm), no gene assigned. Rhea 34987, 34988; MetaNetX MNXR100999.
- D-Mannose [extracellular space] <-> D-Mannose [periplasm]. D-mannose transport via diffusion (extracellular to periplasm), no gene assigned. MetaNetX MNXR101402.
- Methanol [extracellular space] <-> Methanol [periplasm]. Methanol transport via diffusion (extracellular to periplasm), spontaneous (no gene). Rhea 34871, 34872; MetaNetX MNXR101464.
- L-Methionine [extracellular space] <-> L-Methionine [periplasm]. L-methionine transport via diffusion (extracellular to periplasm), no gene assigned. MetaNetX MNXR101493.
- Magnesium [extracellular space] <-> Magnesium [periplasm]. Magnesium (Mg+2) transport via diffusion (extracellular to periplasm), encoded by k141_54_163. Rhea 29827, 29828; MetaNetX MNXR101507.
- Ammonium [extracellular space] <-> Ammonium [periplasm]. Ammonia transport via diffusion (extracellular to periplasm), spontaneous (no gene). Rhea 28747, 28748; MetaNetX MNXR101950.
- Nitrite [extracellular space] <-> Nitrite [periplasm]. Nitrite transport via diffusion (extracellular to periplasm), no gene assigned. Rhea 28983, 28984; MetaNetX MNXR101912.
- Nitrate [extracellular space] <-> Nitrate [periplasm]. Nitrate transport via diffusion (extracellular to periplasm), no gene assigned. Rhea 34923, 34924; MetaNetX MNXR101992.
- O2 [extracellular space] <-> O2 [periplasm]. Oxygen transport via diffusion (extracellular to periplasm), spontaneous (no gene). MetaNetX MNXR102090.
- Octanoate (n-C8:0) [extracellular space] <-> Octanoate (n-C8:0) [periplasm]. Octanoate transport via diffusion (extracellular to periplasm), no gene assigned. Rhea 29759, 29760; MetaNetX MNXR99126.
- Ornithine [extracellular space] <-> Ornithine [periplasm]. Ornithine transport via diffusion (extracellular to periplasm), no gene assigned. MetaNetX MNXR102223.
- Phenylacetaldehyde [extracellular space] <-> Phenylacetaldehyde [periplasm]. Phenethylacetaldehyde transport via diffusion (extracellular to periplasm), no gene assigned. MetaNetX MNXR102312.
- Phenethylamine [extracellular space] <-> Phenethylamine [periplasm]. Phenethylamine transport via diffusion (extracellular to periplasm), no gene assigned. Rhea 29743, 29744; MetaNetX MNXR102462.
- L-Prolinylglycine [extracellular space] <-> L-Prolinylglycine [periplasm]. L-Prolinylglycine transport via diffusion (extracellular to periplasm), no gene assigned. MetaNetX MNXR103191.
- L-Proline [extracellular space] <-> L-Proline [periplasm]. L-proline transport via diffusion (extracellular to periplasm), no gene assigned. MetaNetX MNXR103213.
- O-Phospho-L-serine [extracellular space] <-> O-Phospho-L-serine [periplasm]. Phospho-L-serine transport via diffusion (extracellular to periplasm), no gene assigned. MetaNetX MNXR103246.
- Putrescine [extracellular space] <-> Putrescine [periplasm]. Putrescine transport via diffusion (extracellular to periplasm), no gene assigned. MetaNetX MNXR103339.
- Alpha-D-Ribose 5-phosphate [extracellular space] <-> Alpha-D-Ribose 5-phosphate [periplasm]. Ribose 5-phosphate transport via diffusion (extracellular to periplasm), no gene assigned. MetaNetX MNXR103411.
- L-Rhamnose [extracellular space] <-> L-Rhamnose [periplasm]. L-rhamnose transport via diffusion (extracellular to periplasm), no gene assigned. Rhea 34995, 34996; MetaNetX MNXR104042.
- Selenate [extracellular space] <-> Selenate [periplasm]. Selenate transport via diffusion (extracellular to periplasm), no gene assigned. Rhea 34887, 34888; MetaNetX MNXR104327.
- Selenite [extracellular space] <-> Selenite [periplasm]. Selenite transport via diffusion (extracellular to periplasm), no gene assigned. Rhea 34891, 34892; MetaNetX MNXR104325.
- Sulfite [extracellular space] <-> Sulfite [periplasm]. Sulfite transport via diffusion (extracellular to periplasm), no gene assigned. MetaNetX MNXR104460.
- Sulfate [extracellular space] <-> Sulfate [periplasm]. Sulfate transport via diffusion (extracellular to periplasm), encoded by k141_91_280. Rhea 34983, 34984; MetaNetX MNXR104469.
- Spermidine [extracellular space] <-> Spermidine [periplasm]. Spermidine transport via diffusion (extracellular to periplasm), no gene assigned. Rhea 35039, 35040; MetaNetX MNXR104495.
- Sucrose [extracellular space] <-> Sucrose [periplasm]. Sucrose transport transport via diffusion (extracellular to periplasm), no gene assigned. MetaNetX MNXR104641.
- Thiocyanate [extracellular space] <-> Thiocyanate [periplasm]. Thiocyanate transport via diffusion (extracellular to periplasm), no gene assigned. MetaNetX MNXR104749.
- L-Threonine O-3-phosphate [extracellular space] <-> L-Threonine O-3-phosphate [periplasm]. Phospho-L-threonine transport via diffusion (extracellular to periplasm), no gene assigned. MetaNetX MNXR104845.
- Trehalose [extracellular space] <-> Trehalose [periplasm]. Trehalose transport via diffusion (extracellular to periplasm), no gene assigned. Rhea 17629, 17630; MetaNetX MNXR104933.
- Thiosulfate [extracellular space] <-> Thiosulfate [periplasm]. Thiosulfate transport via diffusion (extracellular to periplasm), no gene assigned. Rhea 32807, 32808; MetaNetX MNXR104966.
- Tetracycline [extracellular space] <-> Tetracycline [periplasm]. Tetracycline transport via diffusion (extracellular to periplasm), no gene assigned. Rhea 35239, 35240; MetaNetX MNXR104976.
- UDPglucose [extracellular space] <-> UDPglucose [periplasm]. UDPglucose transport via diffusion (extracellular to periplasm), no gene assigned. MetaNetX MNXR143086.
- Urate [extracellular space] <-> Urate [periplasm]. Uric acid transport, no gene assigned.
- Uracil [extracellular space] <-> Uracil [periplasm]. Uracil transport via diffusion (extracellular to periplasm), no gene assigned. Rhea 27318, 27319; MetaNetX MNXR105147.
- L-Valine [extracellular space] <-> L-Valine [periplasm]. L-valine transport via diffusion (extracellular to periplasm), no gene assigned. Rhea 29703, 29704; MetaNetX MNXR105190.
- Xanthine [extracellular space] <-> Xanthine [periplasm]. Xanthine transport via diffusion (extracellular to periplasm), no gene assigned. MetaNetX MNXR105226.
- Xanthosine 5'-phosphate [extracellular space] <-> Xanthosine 5'-phosphate [periplasm]. XMP transport via diffusion (extracellular to periplasm), no gene assigned. MetaNetX MNXR105231.
- D-Xylose [extracellular space] <-> D-Xylose [periplasm]. D-xylose transport via diffusion (extracellular to periplasm), no gene assigned. MetaNetX MNXR105270.